Pseudomonas_SEED_model (Devlin-Moyer/macaw): Streptomycin biosynthesis
Organism: Pseudomonas putida KT2440
6 reactions and 8 genes.
The model file names no subsystems; reactions are grouped by the subsystem or pathway that their identifiers have in BiGG, VMH, KEGG or MetaCyc, so a group may be only a fragment of its pathway.

1. dTTP:alpha-D-glucose-1-phosphate thymidylyltransferase (rxn01675_c0), EC 2.7.7.24
   Glucose-1-phosphate + TTP <-> PPi + dTDPglucose  (cytosol_0)
   Genes: PP_1783

2. dTDPglucose 4,6-hydro-lyase (rxn01997_c0), EC 4.2.1.46
   dTDPglucose -> H2O + dTDP-4-oxo-6-deoxy-D-glucose  (cytosol_0)
   Genes: PP_1785

3. dTDP-4-dehydro-6-deoxy-D-glucose 3,5-epimerase (rxn02000_c0), EC 5.1.3.13
   dTDP-4-oxo-6-deoxy-D-glucose <-> dTDP-4-oxo-L-rhamnose  (cytosol_0)
   Genes: PP_1782 or PP_0265

4. dTDP-6-deoxy-L-mannose:NADP+ 4-oxidoreductase (rxn02003_c0), EC 1.1.1.133
   NADP + dTDP-rhamnose <-> NADPH + H+ + dTDP-4-oxo-L-rhamnose  (cytosol_0)
   Genes: (PP_1784 or PP_0500) or (PP_0500 or PP_1784)

5. 1D myo Inositol 3 phosphate phosphohydrolase (rxn00883_c0), EC 3.1.3.25
   H2O + Inositol 3-phosphate -> Phosphate + L-Inositol  (cytosol_0)
   Genes: PP_0838

6. ATP:D-glucose 6-phosphotransferase (rxn00216_c0), EC 2.7.1.1, 2.7.1.2
   ATP + D-Glucose <-> ADP + H+ + D-glucose-6-phosphate  (cytosol_0)
   Genes: PP_1011

Genes: PP_1782, PP_0265, PP_1785, PP_1783, PP_0838, PP_1011, PP_1784, PP_0500